Glycerolipid metabolism in Kitasatospora setae KM-6054
Subsystem of KBase model GCF_000269985.1, a genome-scale metabolic model of Kitasatospora setae KM-6054. It holds 4 reactions and 20 genes.
The model file names no subsystems; reactions are grouped by the subsystem or pathway that their identifiers have in BiGG, VMH, KEGG or MetaCyc, so a group may be only a fragment of its pathway.

reaction | equation | compartment | EC | gene rule | PMID
rxn00762_c0: glycerol:NAD+ 2-oxidoreductase | NAD + Glycerol <-> NADH + H+ + Glycerone | cytosol | 1.1.1.6 | KSE_RS08675 | -
rxn00615_c0: ATP:glycerol 3-phosphotransferase | ATP + Glycerol <-> ADP + H+ + Glycerol-3-phosphate | cytosol | 2.7.1.30 | KSE_RS07660 | -
rxn00763_c0: Glycerol:NAD+ oxidoreductase | NAD + Glycerol <-> NADH + H+ + D-Glyceraldehyde | cytosol | 1.1.1.-, 1.1.1.1, 1.1.1.21 | KSE_RS11410 and KSE_RS35285 and KSE_RS11795 and KSE_RS00740 and KSE_RS13615 and KSE_RS18285 and KSE_RS14800 and KSE_RS35525 and KSE_RS32840 | -
rxn01286_c0: D-Glyceraldehyde:NAD+ oxidoreductase | H2O + NAD + D-Glyceraldehyde -> NADH + 2 H+ + Glycerate | cytosol | 1.2.1.3 | KSE_RS26170 and KSE_RS10030 and KSE_RS14850 and KSE_RS06585 and KSE_RS15285 and KSE_RS33025 and KSE_RS28870 and KSE_RS04310 and KSE_RS14845 | -